One subsystem of v4.1.2 (Halion1/dFBA-Y.lipo), a genome-scale metabolic model of Yarrowia lipolytica: 10 reactions and 2 genes.

reaction | equation | compartment | EC | gene rule | PMID
fatty acyl-CoA transport via ABC system (C12:0) | ATP [cytoplasm] + H2O [cytoplasm] + lauroyl-CoA [cytoplasm] → ADP [cytoplasm] + H+ [cytoplasm] + lauroyl-CoA [peroxisome] + phosphate [cytoplasm] | several | - | YALI0D04246g and YALI0A06655g | 17010456
fatty acyl-CoA transport via ABC system (C14:0) | ATP [cytoplasm] + H2O [cytoplasm] + myristoyl-CoA [cytoplasm] → ADP [cytoplasm] + H+ [cytoplasm] + myristoyl-CoA [peroxisome] + phosphate [cytoplasm] | several | - | YALI0D04246g and YALI0A06655g | 17010456
fatty acyl-CoA transport via ABC system (C16:0) | ATP [cytoplasm] + H2O [cytoplasm] + palmitoyl-CoA [cytoplasm] → ADP [cytoplasm] + H+ [cytoplasm] + palmitoyl-CoA [peroxisome] + phosphate [cytoplasm] | several | - | YALI0D04246g and YALI0A06655g | 17010456
fatty acyl-CoA transport via ABC system (C16:1) | ATP [cytoplasm] + H2O [cytoplasm] + palmitoleoyl-CoA [cytoplasm] → ADP [cytoplasm] + H+ [cytoplasm] + phosphate [cytoplasm] + palmitoleoyl-CoA [peroxisome] | several | - | YALI0D04246g and YALI0A06655g | 17010456
fatty acyl-CoA transport via ABC system (C18:0) | ATP [cytoplasm] + H2O [cytoplasm] + stearoyl-CoA [cytoplasm] → ADP [cytoplasm] + H+ [cytoplasm] + phosphate [cytoplasm] + stearoyl-CoA [peroxisome] | several | - | YALI0D04246g and YALI0A06655g | 17010456
fatty acyl-CoA transport via ABC system (C18:1) | ATP [cytoplasm] + H2O [cytoplasm] + oleoyl-CoA [cytoplasm] → ADP [cytoplasm] + H+ [cytoplasm] + oleoyl-CoA [peroxisome] + phosphate [cytoplasm] | several | - | YALI0D04246g and YALI0A06655g | 17010456
fatty acyl-CoA transport via ABC system (C20:0) | ATP [cytoplasm] + H2O [cytoplasm] + icosanoyl-CoA [cytoplasm] → ADP [cytoplasm] + H+ [cytoplasm] + phosphate [cytoplasm] + icosanoyl-CoA [peroxisome] | several | - | YALI0D04246g and YALI0A06655g | 17010456
fatty acyl-CoA transport via ABC system (C22:0) | ATP [cytoplasm] + H2O [cytoplasm] + docosanoyl-CoA [cytoplasm] → ADP [cytoplasm] + H+ [cytoplasm] + phosphate [cytoplasm] + docosanoyl-CoA [peroxisome] | several | - | YALI0D04246g and YALI0A06655g | 17010456
fatty acyl-CoA transport via ABC system (C24:0) | ATP [cytoplasm] + H2O [cytoplasm] + tetracosanoyl-CoA [cytoplasm] → ADP [cytoplasm] + H+ [cytoplasm] + phosphate [cytoplasm] + tetracosanoyl-CoA [peroxisome] | several | - | YALI0D04246g and YALI0A06655g | 17010456
fatty acyl-CoA transport via ABC system (C26:0) | ATP [cytoplasm] + H2O [cytoplasm] + hexacosanoyl-CoA [cytoplasm] → ADP [cytoplasm] + H+ [cytoplasm] + hexacosanoyl-CoA [peroxisome] + phosphate [cytoplasm] | several | - | YALI0D04246g and YALI0A06655g | 17010456

Genes: YALI0D04246g, YALI0A06655g

Subsystem: ABC transporters